Reactions with no subsystem in Mycobacterium tuberculosis H37Rv (part 2 of 3)
Subsystem of Opt83332_1_SEED_model, Mycobacterium Tuberculosis H37Rv (wbryant/incognito), a genome-scale metabolic model of Mycobacterium tuberculosis H37Rv. It holds 349 reactions and 221 genes.

110. 10-methyl-3-oxo-dodecanoyl-ACP:NADP+ oxidoreductase, EC 1.1.1.0
   H+ + 10-methyl-3-oxo-dodecanoyl-ACP + NADPH <-> 10-methyl-3-hydroxy-dodecanoyl-ACP + NADP  (cytosol)
   Genes: fabG1 or fabG4

111. 10-methyl-3-hydroxy-dodecanoyl-ACP hydro-lyase, EC 4.2.1.0
   10-methyl-3-hydroxy-dodecanoyl-ACP <-> H2O + 10-methyl-trans-dodec-2-enoyl-ACP  (cytosol)
   Genes: 0000000.0.peg.0

112. 10-methyl-trans-dodec-2-enoyl-ACP:NAD+ oxidoreductase (A-specific), EC 1.3.1.0
   H+ + NADH + 10-methyl-trans-dodec-2-enoyl-ACP -> 10-methyl-dodecanoyl-ACP + NAD  (cytosol)
   Genes: inhA

113. 10-methyl-dodecanoyl-ACP:malonyl-[acyl-carrier-protein] C-acyltransferase (decarboxylating), EC 2.3.1.0
   10-methyl-dodecanoyl-ACP + H+ + Malonyl-acyl-carrierprotein- -> ACP + CO2 + 12-methyl-3-oxo-tetra-decanoyl-ACP  (cytosol)
   Genes: kasA and kasB

114. 12-methyl-3-oxo-tetra-decanoyl-ACP:NADP+ oxidoreductase, EC 1.1.1.0
   H+ + 12-methyl-3-oxo-tetra-decanoyl-ACP + NADPH <-> 12-methyl-3-hydroxy-tetra-decanoyl-ACP + NADP  (cytosol)
   Genes: fabG1 or fabG4

115. 12-methyl-3-hydroxy-tetra-decanoyl-ACP hydro-lyase, EC 4.2.1.0
   12-methyl-3-hydroxy-tetra-decanoyl-ACP <-> H2O + 12-methyl-trans-tetra-dec-2-enoyl-ACP  (cytosol)
   Genes: 0000000.0.peg.0

116. 12-methyl-trans-tetra-dec-2-enoyl-ACP:NAD+ oxidoreductase (A-specific), EC 1.3.1.0
   H+ + NADH + 12-methyl-trans-tetra-dec-2-enoyl-ACP -> 12-methyl-tetra-decanoyl-ACP + NAD  (cytosol)
   Genes: inhA

117. 12-methyl-tetra-decanoyl-ACP:malonyl-[acyl-carrier-protein] C-acyltransferase (decarboxylating), EC 2.3.1.0
   12-methyl-tetra-decanoyl-ACP + H+ + Malonyl-acyl-carrierprotein- -> ACP + CO2 + 14-methyl-3-oxo-hexa-decanoyl-ACP  (cytosol)
   Genes: kasA and kasB

118. 14-methyl-3-oxo-hexa-decanoyl-ACP:NADP+ oxidoreductase, EC 1.1.1.0
   H+ + 14-methyl-3-oxo-hexa-decanoyl-ACP + NADPH <-> 14-methyl-3-hydroxy-hexa-decanoyl-ACP + NADP  (cytosol)
   Genes: fabG1 or fabG4

119. 14-methyl-3-hydroxy-hexa-decanoyl-ACP hydro-lyase, EC 4.2.1.0
   14-methyl-3-hydroxy-hexa-decanoyl-ACP <-> 14-methyl-trans-hexa-dec-2-enoyl-ACP + H2O  (cytosol)
   Genes: 0000000.0.peg.0

120. 14-methyl-trans-hexa-dec-2-enoyl-ACP:NAD+ oxidoreductase (A-specific), EC 1.3.1.0
   14-methyl-trans-hexa-dec-2-enoyl-ACP + H+ + NADH -> 14-methyl-hexa-decanoyl-ACP + NAD  (cytosol)
   Genes: inhA

121. Lysophospholipase L1 (2-acylglycerophosphotidate, n-C14:0) (periplasm), EC 3.1.1.5
   1-tetradecanoyl-sn-glycerol 3-phosphate + H2O <-> H+ + Glycerol-3-phosphate + Myristic acid  (cytosol)
   Genes: Rv0183 or Rv2854

122. Glycerophosphodiester phosphodiesterase (Glycerophosphoglycerol), EC 3.1.4.46
   H2O + Glycerophosphoglycerol <-> Glycerol-3-phosphate + Glycerol  (cytosol)
   Genes: Rv2277c or glpQ2 or glpQ1

123. Lysophospholipase L1 (2-acylglycerophosphotidate, n-C18:0) (periplasm), EC 3.1.1.5
   1-octadecanoyl-sn-glycerol 3-phosphate + H2O <-> ocdca + H+ + Glycerol-3-phosphate  (cytosol)
   Genes: (Rv0183 or Rv2854) or (Rv0183 or Rv2854)

124. glycerol-3-phosphate acyltransferase 0, EC 2.3.1.15
   Glycerol-3-phosphate + Myristoyl-ACP -> 1-tetradecanoyl-sn-glycerol 3-phosphate + ACP  (cytosol)
   Genes: plsB2

125. palmitoyl-glycerol-3-phosphate O-acyltransferase, EC 2.3.1.15
   Palmitoyl-CoA + Glycerol-3-phosphate -> 1-hexadecanoyl-sn-glycerol 3-phosphate + CoA  (cytosol)
   Genes: plsB2

126. 1-hexadecanoyl-sn-glycerol 3-phosphate O-acyltransferase (n-C16:0), EC 2.3.1.51
   1-hexadecanoyl-sn-glycerol 3-phosphate + Palmitoyl-ACP -> ACP + 1,2-dihexadecanoyl-sn-glycerol 3-phosphate  (cytosol)
   Genes: (Rv2182c and plsC) or (Rv2182c and Rv3026c) or (Rv2182c and Rv3815c and Rv3816c)

127. CDP-diacylglycerol synthetase (n-C16:0), EC 2.7.7.41
   1,2-dihexadecanoyl-sn-glycerol 3-phosphate + CTP <-> PPi + CDP-1,2-dihexadecanoylglycerol  (cytosol)
   Genes: cdsA

128. CDP-Diacylglycerol pyrophostatase (n-C16:0), EC 3.6.1.26
   H2O + CDP-1,2-dihexadecanoylglycerol -> 1,2-dihexadecanoyl-sn-glycerol 3-phosphate + CMP  (cytosol)
   Genes: cdh

129. Phosphatidylserine syntase (n-C16:0), EC 2.7.8.8
   L-Serine + CDP-1,2-dihexadecanoylglycerol -> H+ + phosphatidylserine dihexadecanoyl + CMP  (cytosol)
   Genes: pssA

130. Phosphatidylserine decarboxylase (n-C16:0), EC 4.1.1.65
   2 H+ + phosphatidylserine dihexadecanoyl <-> phosphatidylethanolamine dihexadecanoyl + CO2  (cytosol)
   Genes: psd

131. Phosphatidylglycerol synthase (n-C16:0), EC 2.7.8.5
   Glycerol-3-phosphate + CDP-1,2-dihexadecanoylglycerol <-> Phosphatidylglycerophosphate dihexadecanoyl + CMP  (cytosol)
   Genes: pgsA1 and pgsA3

132. palmitoyl-1-acylglycerol-3-phosphate O-acyltransferase, EC 2.3.1.51
   Palmitoyl-CoA + 1-hexadecanoyl-sn-glycerol 3-phosphate -> 1,2-dihexadecanoyl-sn-glycerol 3-phosphate + CoA  (cytosol)
   Genes: (Rv2182c and plsC) or (Rv2182c and Rv3026c) or (Rv2182c and Rv3815c and Rv3816c)

133. Lysophospholipase L1 (2-acylglycerophosphotidate, n-C16:0) (periplasm), EC 3.1.1.5
   H2O + 1-hexadecanoyl-sn-glycerol 3-phosphate <-> H+ + Glycerol-3-phosphate + Palmitate  (cytosol)
   Genes: Rv0183 or Rv2854

134. glycerol-3-phosphate acyltransferase 0, EC 2.3.1.15
   Octadecanoyl-ACP + Glycerol-3-phosphate -> 1-octadecanoyl-sn-glycerol 3-phosphate + ACP  (cytosol)
   Genes: plsB2

135. 1-octadecanoyl-sn-glycerol 3-phosphate O-acyltransferase (n-C18:0), EC 2.3.1.51
   Octadecanoyl-ACP + 1-octadecanoyl-sn-glycerol 3-phosphate -> ACP + 1,2-dioctadecanoyl-sn-glycerol 3-phosphate  (cytosol)
   Genes: (Rv2182c and plsC) or (Rv2182c and Rv3026c) or (Rv2182c and Rv3815c and Rv3816c)

136. Lysophospholipase L1 (2-acylglycerophosphotidate, n-C16:1) (periplasm), EC 3.1.1.5
   H2O + 1-hexadec-9-enoyl-sn-glycerol 3-phosphate <-> H+ + hexadecenoate + Glycerol-3-phosphate  (cytosol)
   Genes: Rv0183 or Rv2854

137. Phosphatidylglycerol synthase (n-C16:1), EC 2.7.8.5
   Glycerol-3-phosphate + CDP-1,2-dihexadec-9-enoylglycerol <-> Phosphatidylglycerophosphate dihexadec-9-enoyl + CMP  (cytosol)
   Genes: pgsA1 and pgsA3

138. glycerol-3-phosphate acyltransferase 0, EC 2.3.1.15
   Glycerol-3-phosphate + Palmitoyl-ACP -> ACP + 1-hexadecanoyl-sn-glycerol 3-phosphate  (cytosol)
   Genes: plsB2

139. glycerol-3-phosphate acyltransferase 1, EC 2.3.1.15
   Glycerol-3-phosphate + Octadecenoyl-ACP -> ACP + 1-octadec-11-enoyl-sn-glycerol 3-phosphate  (cytosol)
   Genes: plsB2

140. 1-octadec-7-enoyl-sn-glycerol 3-phosphate O-acyltransferase (n-C18:1), EC 2.3.1.51
   1-octadec-11-enoyl-sn-glycerol 3-phosphate + Octadecenoyl-ACP -> ACP + 1,2-dioctadec-11-enoyl-sn-glycerol 3-phosphate  (cytosol)
   Genes: (Rv2182c and plsC) or (Rv2182c and Rv3026c) or (Rv2182c and Rv3815c and Rv3816c)

141. CDP-diacylglycerol synthetase (n-C18:1), EC 2.7.7.41
   1,2-dioctadec-11-enoyl-sn-glycerol 3-phosphate + CTP <-> CDP-1,2-dioctadec-11-enoylglycerol + PPi  (cytosol)
   Genes: cdsA

142. CDP-Diacylglycerol pyrophostatase (n-C18:1), EC 3.6.1.26
   CDP-1,2-dioctadec-11-enoylglycerol + H2O -> 1,2-dioctadec-11-enoyl-sn-glycerol 3-phosphate + CMP  (cytosol)
   Genes: cdh

143. Phosphatidylserine syntase (n-C18:1), EC 2.7.8.8
   CDP-1,2-dioctadec-11-enoylglycerol + L-Serine -> phosphatidylserine dioctadec-11-enoyl + H+ + CMP  (cytosol)
   Genes: pssA

144. Phosphatidylserine decarboxylase (n-C18:1), EC 4.1.1.65
   phosphatidylserine dioctadec-11-enoyl + 2 H+ <-> CO2 + phosphatidylethanolamine dioctadec-11-enoyl  (cytosol)
   Genes: psd

145. Phosphatidylglycerol synthase (n-C18:1), EC 2.7.8.5
   CDP-1,2-dioctadec-11-enoylglycerol + Glycerol-3-phosphate <-> Phosphatidylglycerophosphate dioctadec-11-enoyl + CMP  (cytosol)
   Genes: pgsA1 and pgsA3

146. Lysophospholipase L1 (2-acylglycerophosphotidate, n-C18:1) (periplasm), EC 3.1.1.5
   H2O + 1-octadec-11-enoyl-sn-glycerol 3-phosphate <-> octadecenoate + H+ + Glycerol-3-phosphate  (cytosol)
   Genes: Rv0183 or Rv2854

147. Phosphatidylglycerol synthase (n-C14:1), EC 2.7.8.5
   Glycerol-3-phosphate + CDP-1,2-ditetradec-7-enoylglycerol <-> Phosphatidylglycerophosphate ditetradec-7-enoyl + CMP  (cytosol)
   Genes: pgsA1 and pgsA3

148. Lysophospholipase 2-acylglycerophosphotidate n-C16 1, EC 3.1.1.5
   H2O + 2-hexadec-9-enoyl-sn-glycerol 3-phosphate <-> H+ + hexadecenoate + Glycerol-3-phosphate  (cytosol)
   Genes: Rv0183 or Rv2854

149. Lysophospholipase L1 (2-acylglycerophosphotidate, n-C14:1) (periplasm), EC 3.1.1.5
   H2O + 1-tetradec-7-enoyl-sn-glycerol 3-phosphate <-> H+ + Glycerol-3-phosphate + tetradecenoate  (cytosol)
   Genes: Rv0183 or Rv2854

150. Phosphatidylglycerol synthase (n-C12:0), EC 2.7.8.5
   Glycerol-3-phosphate + CDP-1,2-didodecanoylglycerol <-> Phosphatidylglycerophosphate didodecanoyl + CMP  (cytosol)
   Genes: pgsA1 and pgsA3

151. Lysophospholipase 2-acylglycerophosphotidate n-C12 0, EC 3.1.1.5
   H2O + 2-dodecanoyl-sn-glycerol 3-phosphate <-> H+ + ddca + Glycerol-3-phosphate  (cytosol)
   Genes: Rv0183 or Rv2854

152. Lysophospholipase 2-acylglycerophosphotidate n-C14 0, EC 3.1.1.5
   2-tetradecanoyl-sn-glycerol 3-phosphate + H2O <-> H+ + Glycerol-3-phosphate + Myristic acid  (cytosol)
   Genes: Rv0183 or Rv2854

153. Lysophospholipase 2-acylglycerophosphotidate n-C14 1, EC 3.1.1.5
   H2O + 2-tetradec-7-enoyl-sn-glycerol 3-phosphate <-> H+ + Glycerol-3-phosphate + tetradecenoate  (cytosol)
   Genes: Rv0183 or Rv2854

154. Lysophospholipase 2-acylglycerophosphotidate n-C18 1, EC 3.1.1.5
   2-octadec-11-enoyl-sn-glycerol 3-phosphate + H2O <-> octadecenoate + H+ + Glycerol-3-phosphate  (cytosol)
   Genes: Rv0183 or Rv2854

155. glycerol-3-phosphate acyltransferase 0, EC 2.3.1.15
   Glycerol-3-phosphate + Dodecanoyl-ACP -> 1-dodecanoyl-sn-glycerol 3-phosphate + ACP  (cytosol)
   Genes: plsB2

156. 1-tetradecanoyl-sn-glycerol 3-phosphate O-acyltransferase (n-C12:0), EC 2.3.1.51
   1-dodecanoyl-sn-glycerol 3-phosphate + Dodecanoyl-ACP -> 1,2-didodecanoyl-sn-glycerol 3-phosphate + ACP  (cytosol)
   Genes: (Rv2182c and plsC) or (Rv2182c and Rv3026c) or (Rv2182c and Rv3815c and Rv3816c)

157. CDP-diacylglycerol synthetase (n-C12:0), EC 2.7.7.41
   1,2-didodecanoyl-sn-glycerol 3-phosphate + CTP <-> PPi + CDP-1,2-didodecanoylglycerol  (cytosol)
   Genes: cdsA

158. Phosphatidylserine syntase (n-C12:0), EC 2.7.8.8
   CDP-1,2-didodecanoylglycerol + L-Serine -> H+ + phosphatidylserine didodecanoyl + CMP  (cytosol)
   Genes: pssA

159. Phosphatidylserine decarboxylase (n-C12:0), EC 4.1.1.65
   2 H+ + phosphatidylserine didodecanoyl <-> phosphatidylethanolamine didodecanoyl + CO2  (cytosol)
   Genes: psd

160. CDP-Diacylglycerol pyrophostatase (n-C12:0), EC 3.6.1.26
   H2O + CDP-1,2-didodecanoylglycerol -> 1,2-didodecanoyl-sn-glycerol 3-phosphate + CMP  (cytosol)
   Genes: cdh

161. glycerol-3-phosphate acyltransferase 1, EC 2.3.1.15
   Tetradecenoyl-ACP + Glycerol-3-phosphate -> ACP + 1-tetradec-7-enoyl-sn-glycerol 3-phosphate  (cytosol)
   Genes: plsB2

162. 1-tetradec-7-enoyl-sn-glycerol 3-phosphate O-acyltransferase (n-C14:1), EC 2.3.1.51
   Tetradecenoyl-ACP + 1-tetradec-7-enoyl-sn-glycerol 3-phosphate -> ACP + 1,2-ditetradec-7-enoyl-sn-glycerol 3-phosphate  (cytosol)
   Genes: (Rv2182c and plsC) or (Rv2182c and Rv3026c) or (Rv2182c and Rv3815c and Rv3816c)

163. CDP-diacylglycerol synthetase (n-C14:1), EC 2.7.7.41
   1,2-ditetradec-7-enoyl-sn-glycerol 3-phosphate + CTP <-> PPi + CDP-1,2-ditetradec-7-enoylglycerol  (cytosol)
   Genes: cdsA

164. CDP-Diacylglycerol pyrophostatase (n-C14:1), EC 3.6.1.26
   H2O + CDP-1,2-ditetradec-7-enoylglycerol -> 1,2-ditetradec-7-enoyl-sn-glycerol 3-phosphate + CMP  (cytosol)
   Genes: cdh

165. Phosphatidylserine syntase (n-C14:1), EC 2.7.8.8
   L-Serine + CDP-1,2-ditetradec-7-enoylglycerol -> H+ + phosphatidylserine ditetradec-7-enoyl + CMP  (cytosol)
   Genes: pssA

166. Phosphatidylserine decarboxylase (n-C14:1), EC 4.1.1.65
   2 H+ + phosphatidylserine ditetradec-7-enoyl <-> phosphatidylethanolamine ditetradec-7-enoyl + CO2  (cytosol)
   Genes: psd

167. Lysophospholipase L1 (2-acylglycerophosphoglycerol, n-C18:1) (periplasm), EC 3.1.1.5
   1-Acyl-sn-glycero-3-phosphoglycerol octadec-11-enoyl + H2O <-> octadecenoate + H+ + Glycerophosphoglycerol  (cytosol)
   Genes: Rv0183 or Rv2854

168. Lysophospholipase 2-acylglycerophosphoglycerol n-C12 0, EC 3.1.1.5
   2-Acyl-sn-glycero-3-phosphoglycerol dodecanoyl + H2O <-> H+ + ddca + Glycerophosphoglycerol  (cytosol)
   Genes: Rv0183 or Rv2854

169. Lysophospholipase L1 (2-acylglycerophosphoethanolamine, n-C12:0) (periplasm), EC 3.1.1.5
   1-Acyl-sn-glycero-3-phosphoethanolamine dodecanoyl + H2O <-> H+ + ddca + Glycerophosphoethanolamine  (cytosol)
   Genes: Rv0183 or Rv2854

170. Lysophospholipase 2-acylglycerophosphoethanolamine n-C14 1, EC 3.1.1.5
   H2O + 2-Acyl-sn-glycero-3-phosphoethanolamine tetradec-7-enoyl <-> H+ + Glycerophosphoethanolamine + tetradecenoate  (cytosol)
   Genes: Rv0183 or Rv2854

171. Lysophospholipase 2-acylglycerophosphoethanolamine n-C14 0, EC 3.1.1.5
   2-Acyl-sn-glycero-3-phosphoethanolamine tetradecanoyl + H2O <-> H+ + Myristic acid + Glycerophosphoethanolamine  (cytosol)
   Genes: Rv0183 or Rv2854

172. Lysophospholipase L1 (2-acylglycerophosphoethanolamine, n-C14:0) (periplasm), EC 3.1.1.5
   H2O + 1-Acyl-sn-glycero-3-phosphoethanolamine tetradecanoyl <-> H+ + Myristic acid + Glycerophosphoethanolamine  (cytosol)
   Genes: Rv0183 or Rv2854

173. Lysophospholipase L1 (2-acylglycerophosphoethanolamine, n-C16:1) (periplasm), EC 3.1.1.5
   H2O + 1-Acyl-sn-glycero-3-phosphoethanolamine hexadec-9-enoyl <-> H+ + hexadecenoate + Glycerophosphoethanolamine  (cytosol)
   Genes: Rv0183 or Rv2854

174. Lysophospholipase 2-acylglycerophosphoethanolamine n-C16 1, EC 3.1.1.5
   2-Acyl-sn-glycero-3-phosphoethanolamine hexadec-9-enoyl + H2O <-> H+ + hexadecenoate + Glycerophosphoethanolamine  (cytosol)
   Genes: Rv0183 or Rv2854

175. Lysophospholipase 2-acylglycerophosphoethanolamine n-C18 0, EC 3.1.1.5
   2-Acyl-sn-glycero-3-phosphoethanolamine (n-C18:0) + H2O <-> ocdca + H+ + Glycerophosphoethanolamine  (cytosol)
   Genes: (Rv0183 or Rv2854) or (Rv0183 or Rv2854)

176. Lysophospholipase 2-acylglycerophosphoethanolamine n-C12 0, EC 3.1.1.5
   2-Acyl-sn-glycero-3-phosphoethanolamine dodecanoyl + H2O <-> H+ + ddca + Glycerophosphoethanolamine  (cytosol)
   Genes: Rv0183 or Rv2854

177. Lysophospholipase L1 (2-acylglycerophosphoethanolamine, n-C14:1) (periplasm), EC 3.1.1.5
   H2O + 1-Acyl-sn-glycero-3-phosphoethanolamine tetradec-7-enoyl <-> H+ + Glycerophosphoethanolamine + tetradecenoate  (cytosol)
   Genes: Rv0183 or Rv2854

178. Lysophospholipase 2-acylglycerophosphoethanolamine n-C18 1, EC 3.1.1.5
   H2O + 2-Acyl-sn-glycero-3-phosphoethanolamine octadec-11-enoyl <-> octadecenoate + H+ + Glycerophosphoethanolamine  (cytosol)
   Genes: Rv0183 or Rv2854

179. Lysophospholipase L1 (2-acylglycerophosphoethanolamine, n-C18:1) (periplasm), EC 3.1.1.5
   H2O + L-2-Lysophosphatidylethanolamine <-> octadecenoate + H+ + Glycerophosphoethanolamine  (cytosol)
   Genes: Rv0183 or Rv2854

180. Lysophospholipase 2-acylglycerophosphoethanolamine n-C16 0, EC 3.1.1.5
   2-Acyl-sn-glycero-3-phosphoethanolamine (n-C16:0) + H2O <-> H+ + Palmitate + Glycerophosphoethanolamine  (cytosol)
   Genes: Rv0183 or Rv2854

181. fatty-acid--CoA ligase (octadecenoate), EC 6.2.1.3
   octadecenoate + H+ + ATP + CoA -> AMP + Octadecenoyl-CoA + PPi  (cytosol)
   Genes: (fadD12 and fadD32 and fadD30) or (fadD31 and fadD32 and fadD30) or (fadD15 and fadD32 and fadD30) or (fadD35 and fadD32 and fadD30) or (fadD9 and fadD32 and fadD30) or (fadD26 and fadD32 and fadD30) or (fadD28 and fadD32 and fadD30) or (fadD29 and fadD32 and fadD30) or (fadD13 and fadD32 and fadD30) or (fadD19 and fadD32 and fadD30) or (fadD32 and fadD23 and fadD30)

182. Lysophospholipase 2-acylglycerophosphoglycerol n-C18 1, EC 3.1.1.5
   H2O + 2-Acyl-sn-glycero-3-phosphoglycerol octadec-11-enoyl <-> octadecenoate + H+ + Glycerophosphoglycerol  (cytosol)
   Genes: Rv0183 or Rv2854

183. Lysophospholipase 2-acylglycerophosphoglycerol n-C14 0, EC 3.1.1.5
   H2O + 2-Acyl-sn-glycero-3-phosphoglycerol tetradecanoyl <-> H+ + Myristic acid + Glycerophosphoglycerol  (cytosol)
   Genes: Rv0183 or Rv2854

184. Lysophospholipase L1 (2-acylglycerophosphoglycerol, n-C16:1) (periplasm), EC 3.1.1.5
   1-Acyl-sn-glycero-3-phosphoglycerol hexadec-9-enoyl + H2O <-> H+ + hexadecenoate + Glycerophosphoglycerol  (cytosol)
   Genes: Rv0183 or Rv2854

185. Lysophospholipase L1 (2-acylglycerophosphoglycerol, n-C12:0) (periplasm), EC 3.1.1.5
   1-Acyl-sn-glycero-3-phosphoglycerol dodecanoyl + H2O <-> H+ + ddca + Glycerophosphoglycerol  (cytosol)
   Genes: Rv0183 or Rv2854

186. Lysophospholipase L1 (2-acylglycerophosphoglycerol, n-C18:0) (periplasm), EC 3.1.1.5
   H2O + 1-Acyl-sn-glycero-3-phosphoglycerol octadecanoyl <-> ocdca + H+ + Glycerophosphoglycerol  (cytosol)
   Genes: (Rv0183 or Rv2854) or (Rv0183 or Rv2854)

187. Lysophospholipase 2-acylglycerophosphoglycerol n-C18 0, EC 3.1.1.5
   H2O + 2-Acyl-sn-glycero-3-phosphoglycerol octadecanoyl <-> ocdca + H+ + Glycerophosphoglycerol  (cytosol)
   Genes: (Rv0183 or Rv2854) or (Rv0183 or Rv2854)

188. Lysophospholipase 2-acylglycerophosphoglycerol n-C14 1, EC 3.1.1.5
   H2O + 2-Acyl-sn-glycero-3-phosphoglycerol tetradec-7-enoyl <-> H+ + tetradecenoate + Glycerophosphoglycerol  (cytosol)
   Genes: Rv0183 or Rv2854

189. Lysophospholipase L1 (2-acylglycerophosphoglycerol, n-C14:0) (periplasm), EC 3.1.1.5
   H2O + 1-Acyl-sn-glycero-3-phosphoglycerol tetradecanoyl <-> H+ + Myristic acid + Glycerophosphoglycerol  (cytosol)
   Genes: Rv0183 or Rv2854

190. fatty-acid--CoA ligase (hexadecenoate), peroxisomal, EC 6.2.1.3
   H+ + ATP + hexadecenoate + CoA -> Hexadecenoyl-CoA + AMP + PPi  (cytosol)
   Genes: (fadD12 and fadD32 and fadD30) or (fadD31 and fadD32 and fadD30) or (fadD15 and fadD32 and fadD30) or (fadD35 and fadD32 and fadD30) or (fadD9 and fadD32 and fadD30) or (fadD26 and fadD32 and fadD30) or (fadD28 and fadD32 and fadD30) or (fadD29 and fadD32 and fadD30) or (fadD13 and fadD32 and fadD30) or (fadD19 and fadD32 and fadD30) or (fadD32 and fadD23 and fadD30)

191. 4-methyl-3-oxo-pentanoyl-ACP:NADP+ oxidoreductase, EC 1.1.1.0
   H+ + 4-methyl-3-oxo-pentanoyl-ACP + NADPH <-> NADP + 4-methyl-3-hydroxy-pentanoyl-ACP  (cytosol)
   Genes: fabG1 or fabG4

192. 5-methyl-3-oxo-hexanoyl-ACP:NADP+ oxidoreductase, EC 1.1.1.0
   5-methyl-3-oxo-hexanoyl-ACP + H+ + NADPH <-> NADP + 5-methyl-3-hydroxy-hexanoyl-ACP  (cytosol)
   Genes: fabG1 or fabG4

193. 5-methyl-3-hydroxy-hexanoyl-ACP hydro-lyase, EC 4.2.1.0
   5-methyl-3-hydroxy-hexanoyl-ACP <-> H2O + 5-methyl-trans-hex-2-enoyl-ACP  (cytosol)
   Genes: 0000000.0.peg.0

194. 5-methyl-trans-hex-2-enoyl-ACP:NAD+ oxidoreductase (A-specific), EC 1.3.1.0
   H+ + NADH + 5-methyl-trans-hex-2-enoyl-ACP -> 5-methyl-hexanoyl-ACP + NAD  (cytosol)
   Genes: inhA

195. 5-methyl-hexanoyl-ACP:malonyl-[acyl-carrier-protein] C-acyltransferase (decarboxylating), EC 2.3.1.0
   H+ + 5-methyl-hexanoyl-ACP + Malonyl-acyl-carrierprotein- -> ACP + CO2 + 7-methyl-3-oxo-octanoyl-ACP  (cytosol)
   Genes: kasA and kasB

196. 7-methyl-3-oxo-octanoyl-ACP:NADP+ oxidoreductase, EC 1.1.1.0
   H+ + 7-methyl-3-oxo-octanoyl-ACP + NADPH <-> NADP + 7-methyl-3-hydroxy-octanoyl-ACP  (cytosol)
   Genes: fabG1 or fabG4

197. 7-methyl-3-hydroxy-octanoyl-ACP hydro-lyase, EC 4.2.1.0
   7-methyl-3-hydroxy-octanoyl-ACP <-> 7-methyl-trans-oct-2-enoyl-ACP + H2O  (cytosol)
   Genes: 0000000.0.peg.0

198. 7-methyl-trans-oct-2-enoyl-ACP:NAD+ oxidoreductase (A-specific), EC 1.3.1.0
   7-methyl-trans-oct-2-enoyl-ACP + H+ + NADH -> NAD + 7-methyl-octanoyl-ACP  (cytosol)
   Genes: inhA

199. 7-methyl-octanoyl-ACP:malonyl-[acyl-carrier-protein] C-acyltransferase (decarboxylating), EC 2.3.1.0
   H+ + Malonyl-acyl-carrierprotein- + 7-methyl-octanoyl-ACP -> 9-methyl-3-oxo-decanoyl-ACP + ACP + CO2  (cytosol)
   Genes: kasA and kasB

200. 9-methyl-3-oxo-decanoyl-ACP:NADP+ oxidoreductase, EC 1.1.1.0
   9-methyl-3-oxo-decanoyl-ACP + H+ + NADPH <-> NADP + 9-methyl-3-hydroxy-decanoyl-ACP  (cytosol)
   Genes: fabG1 or fabG4

201. 9-methyl-3-hydroxy-decanoyl-ACP hydro-lyase, EC 4.2.1.0
   9-methyl-3-hydroxy-decanoyl-ACP <-> H2O + 9-methyl-trans-dec-2-enoyl-ACP  (cytosol)
   Genes: 0000000.0.peg.0

202. 9-methyl-trans-dec-2-enoyl-ACP:NAD+ oxidoreductase (A-specific), EC 1.3.1.0
   H+ + NADH + 9-methyl-trans-dec-2-enoyl-ACP -> 9-methyl-decanoyl-ACP + NAD  (cytosol)
   Genes: inhA

203. 9-methyl-decanoyl-ACP:malonyl-[acyl-carrier-protein] C-acyltransferase (decarboxylating), EC 2.3.1.0
   9-methyl-decanoyl-ACP + H+ + Malonyl-acyl-carrierprotein- -> ACP + CO2 + 11-methyl-3-oxo-dodecanoyl-ACP  (cytosol)
   Genes: kasA and kasB

204. 11-methyl-3-oxo-dodecanoyl-ACP:NADP+ oxidoreductase, EC 1.1.1.0
   H+ + 11-methyl-3-oxo-dodecanoyl-ACP + NADPH <-> 11-methyl-3-hydroxy-dodecanoyl-ACP + NADP  (cytosol)
   Genes: fabG1 or fabG4

205. 11-methyl-3-hydroxy-dodecanoyl-ACP hydro-lyase, EC 4.2.1.0
   11-methyl-3-hydroxy-dodecanoyl-ACP <-> H2O + 11-methyl-trans-dodec-2-enoyl-ACP  (cytosol)
   Genes: 0000000.0.peg.0

206. 11-methyl-trans-dodec-2-enoyl-ACP:NAD+ oxidoreductase (A-specific), EC 1.3.1.0
   H+ + NADH + 11-methyl-trans-dodec-2-enoyl-ACP -> NAD + 11-methyl-dodecanoyl-ACP  (cytosol)
   Genes: inhA

207. 11-methyl-dodecanoyl-ACP:malonyl-[acyl-carrier-protein] C-acyltransferase (decarboxylating), EC 2.3.1.0
   H+ + Malonyl-acyl-carrierprotein- + 11-methyl-dodecanoyl-ACP -> 13-methyl-3-oxo-tetra-decanoyl-ACP + ACP + CO2  (cytosol)
   Genes: kasA and kasB

208. 13-methyl-3-oxo-tetra-decanoyl-ACP:NADP+ oxidoreductase, EC 1.1.1.0
   13-methyl-3-oxo-tetra-decanoyl-ACP + H+ + NADPH <-> NADP + 13-methyl-3-hydroxy-tetra-decanoyl-ACP  (cytosol)
   Genes: fabG1 or fabG4

209. 13-methyl-3-hydroxy-tetra-decanoyl-ACP hydro-lyase, EC 4.2.1.0
   13-methyl-3-hydroxy-tetra-decanoyl-ACP <-> H2O + 13-methyl-trans-tetra-dec-2-enoyl-ACP  (cytosol)
   Genes: 0000000.0.peg.0

210. 13-methyl-trans-tetra-dec-2-enoyl-ACP:NAD+ oxidoreductase (A-specific), EC 1.3.1.0
   H+ + NADH + 13-methyl-trans-tetra-dec-2-enoyl-ACP -> 13-methyl-tetra-decanoyl-ACP + NAD  (cytosol)
   Genes: inhA

211. 13-methyl-tetra-decanoyl-ACP:malonyl-[acyl-carrier-protein] C-acyltransferase (decarboxylating), EC 2.3.1.0
   13-methyl-tetra-decanoyl-ACP + H+ + Malonyl-acyl-carrierprotein- -> 15-methyl-3-oxo-hexa-decanoyl-ACP + ACP + CO2  (cytosol)
   Genes: kasA and kasB

212. 15-methyl-3-oxo-hexa-decanoyl-ACP:NADP+ oxidoreductase, EC 1.1.1.0
   15-methyl-3-oxo-hexa-decanoyl-ACP + H+ + NADPH <-> NADP + 15-methyl-3-hydroxy-hexa-decanoyl-ACP  (cytosol)
   Genes: fabG1 or fabG4

213. 15-methyl-3-hydroxy-hexa-decanoyl-ACP hydro-lyase, EC 4.2.1.0
   15-methyl-3-hydroxy-hexa-decanoyl-ACP <-> H2O + 15-methyl-trans-hexa-dec-2-enoyl-ACP  (cytosol)
   Genes: 0000000.0.peg.0

214. 15-methyl-trans-hexa-dec-2-enoyl-ACP:NAD+ oxidoreductase (A-specific), EC 1.3.1.0
   H+ + NADH + 15-methyl-trans-hexa-dec-2-enoyl-ACP -> NAD + 15-methyl-hexa-decanoyl-ACP  (cytosol)
   Genes: inhA

215. 1-hexadec-7-enoyl-sn-glycerol 3-phosphate O-acyltransferase (n-C16:1), EC 2.3.1.51
   Hexadecenoyl-ACP + 1-hexadec-9-enoyl-sn-glycerol 3-phosphate -> ACP + 1,2-dihexadec-9-enoyl-sn-glycerol 3-phosphate  (cytosol)
   Genes: (Rv2182c and plsC) or (Rv2182c and Rv3026c) or (Rv2182c and Rv3815c and Rv3816c)

216. CDP-diacylglycerol synthetase (n-C16:1), EC 2.7.7.41
   1,2-dihexadec-9-enoyl-sn-glycerol 3-phosphate + CTP <-> PPi + CDP-1,2-dihexadec-9-enoylglycerol  (cytosol)
   Genes: cdsA

217. Phosphatidylserine syntase (n-C16:1), EC 2.7.8.8
   L-Serine + CDP-1,2-dihexadec-9-enoylglycerol -> H+ + phosphatidylserine dihexadec-9-enoyl + CMP  (cytosol)
   Genes: pssA

218. Phosphatidylserine decarboxylase (n-C16:1), EC 4.1.1.65
   2 H+ + phosphatidylserine dihexadec-9-enoyl <-> CO2 + phosphatidylethanolamine dihexadec-9enoyl  (cytosol)
   Genes: psd

219. CDP-Diacylglycerol pyrophostatase (n-C16:1), EC 3.6.1.26
   H2O + CDP-1,2-dihexadec-9-enoylglycerol -> 1,2-dihexadec-9-enoyl-sn-glycerol 3-phosphate + CMP  (cytosol)
   Genes: cdh

220. L-Serine hydro-lyase (adding homocysteine), EC 4.2.1.22
   Homocysteine + L-Serine <-> H2O + Cystathionine  (cytosol)
   Genes: cbs

221. Sulfate adenyltransferase, EC 2.7.7.4
   ATP + Sulfate + H2O + GTP <-> APS + Phosphate + PPi + GDP  (cytosol)
   Genes: cysD and Rv1286

222. APSPTi, EC 1.8.4.10
   APS + trdrd -> trdox + AMP + Sulfite  (cytosol)
   Genes: cysH

223. cysteine synthase (Thiosulfate), EC 2.5.1.47
   H2S2O3 + trdrd + O-Acetyl-L-serine <-> trdox + L-Cysteine + Sulfite + Acetate  (cytosol)
   Genes: cysK1 or cysK2

224. Citrate oxaloacetate-lyase ((pro-3S)-CH2COO- -->acetate), EC 4.1.3.6
   Citrate <-> Oxaloacetate + Acetate  (cytosol)
   Genes: Rv3075c

225. Hydrogen-sulfide:ferredoxin oxidoreductase, EC 1.8.7.1
   3 Oxidizedferredoxin + 3 H2O + H2S <-> 7 H+ + 3 Reducedferredoxin + Sulfite  (cytosol)
   Genes: sirA

226. Ferredoxin:NADP+ oxidoreductase, EC 1.18.1.2
   H+ + NADP + Reducedferredoxin <-> Oxidizedferredoxin + NADPH  (cytosol)
   Genes: fprA or fprB

227. 2-oxoglutarate synthase (rev), EC 1.2.7.3
   H+ + Succinyl-CoA + CO2 + Reducedferredoxin <-> Oxidizedferredoxin + 2-Oxoglutarate + CoA  (cytosol)
   Genes: Rv2454c and Rv2455c

228. Gly-Cys aminopeptidase, EC 3.4.11.2
   Gly-Cys + H2O <-> L-Cysteine + Glycine  (cytosol)
   Genes: pepB or pepQ or mapB or mapA

229. aminopeptidase
   gly-asn-L + H2O <-> L-Asparagine + Glycine  (cytosol)
   Genes: pepB or pepQ or mapB or mapA

230. aminopeptidase, EC 3.4.13.18
   H2O + L-alanylglycine <-> L-Alanine + Glycine  (cytosol)
   Genes: pepB or pepQ or mapB or mapA

231. Protein synthesis (B. subtilis)
   0.4091 L-Serine + 0.5807 L-Valine + 0.5051 L-Alanine + 0.1028 L-Tryptophan + 0.3329 L-Phenylalanine + 0.2145 L-Methionine + 0.3041 L-Proline + 0.3526 L-Threonine + 0.5107 L-Isoleucine + 0.2097 L-Tyrosine + 0.2801 L-Asparagine + 0.2801 L-Aspartate + 0.1073 L-Cysteine + 0.1546 L-Histidine + 0.6114 L-Lysine + 0.4928 L-Glutamate + 0.4928 L-Glutamine + 0.6555 L-Leucine + 0.3653 L-Arginine + 0.7723 Glycine <-> Protein  (cytosol)
   Genes: (metS and rpmB1 and argS and rpmE and fmt and ileS and rpmI and rplT and pheS and pheT and tyrS and rpsT and rpmA and rplU and valS and alaS and aspS and hisS and thrS and rpsO and proS and rpsB and rplS and gltS and gatB and gatA and gatC and trpS and rpsI and rplM and rplQ and rpsD and rpsK and rpsM and cysS1 and lysS and mesJ and serS and rpmH and rpmF and leuS and rplJ and rplL and rpsL and rpsG and rpsJ and rplC and rplD and rplW and rplB and rpsS and rplV and rpsC and rplP and rpmC and rpsQ and rplN and rplX and rplE and rpsN1 and rpsH and rplF and rplR and rpsE and rpmD) or (metS and argS and rpmE and fmt and ileS and rpmI and rplT and pheS and pheT and tyrS and rpsR2 and rpsN2 and rpmG1 and rpmB2 and rpsT and rpmA and rplU and valS and alaS and aspS and hisS and thrS and rpsO and proS and rpsB and rplS and gltS and gatB and gatA and gatC and trpS and rpsI and rplM and rplQ and rpsD and rpsK and rpsM and cysS1 and lysS and mesJ and serS and rpmH and rpmF and leuS and rplJ and rplL and rpsL and rpsG and rpsJ and rplC and rplD and rplW and rplB and rpsS and rplV and rpsC and rplP and rpmC and rpsQ and rplN and rplX and rplE and rpsN1 and rpsH and rplF and rplR and rpsE and rpmD) or (metS and argS and rpmE and fmt and ileS and rpmI and rplT and pheS and pheT and tyrS and rpsT and rpmA and rplU and valS and alaS and aspS and hisS and thrS and rpsO and proS and rpsB and rplS and gltS and gatB and gatA and gatC and trpS and rpsI and rplM and rplQ and rpsD and rpsK and rpsM and cysS1 and lysS and mesJ and serS and rpmH and rpmF and leuS and rpsF and rpsR1 and rplI and rplJ and rplL and rpsL and rpsG and rpsJ and rplC and rplD and rplW and rplB and rpsS and rplV and rpsC and rplP and rpmC and rpsQ and rplN and rplX and rplE and rpsN1 and rpsH and rplF and rplR and rpsE and rpmD)